One subsystem of BiGGr 562_61490, a genome-scale metabolic model of Escherichia coli (genome 562.61490): 268 reactions and 9 genes (part 1 of 2).
The model file names no subsystems; reactions are grouped by the subsystem or pathway that their identifiers have in BiGG, VMH, KEGG or MetaCyc, so a group may be only a fragment of its pathway.

reaction | equation | compartment | EC | gene rule | PMID
meso-2,6-Diaminoheptanedioate transport via diffusion (extracellular to periplasm) | meso-2,6-diaminopimelic acid dizwitterion [extracellular space] <=> meso-2,6-diaminopimelic acid dizwitterion [periplasm] | several | - | OHNDLNHM_03204 or OHNDLNHM_02558 or OHNDLNHM_02090 or OHNDLNHM_01213 | -
3-hydroxycinnamic acid transport via diffusion (extracellular to periplasm) | trans-3-coumarate [extracellular space] <=> trans-3-coumarate [periplasm] | several | - | OHNDLNHM_03204 or OHNDLNHM_02558 or OHNDLNHM_02090 or OHNDLNHM_01213 | -
3-(3-hydroxyphenyl)propionate transport via diffusion (extracellular to periplasm) | 3-(3-hydroxyphenyl)propanoate [extracellular space] <=> 3-(3-hydroxyphenyl)propanoate [periplasm] | several | - | OHNDLNHM_02558 or OHNDLNHM_02090 or OHNDLNHM_01213 or OHNDLNHM_03204 | -
Acetate transport via diffusion (extracellular to periplasm) | acetate [extracellular space] <=> acetate [periplasm] | several | - | OHNDLNHM_03204 or OHNDLNHM_02558 or OHNDLNHM_02090 or OHNDLNHM_01213 | -
acetaldehyde transport via diffusion (extracellular to periplasm) | acetaldehyde [extracellular space] <=> acetaldehyde [periplasm] | several | - | OHNDLNHM_03204 or OHNDLNHM_02558 or OHNDLNHM_02090 or OHNDLNHM_01213 | -
N-acetyl-D-mannosamine transport via diffusion (extracellular to periplasm) | N-acetyl-D-mannosamine [extracellular space] <=> N-acetyl-D-mannosamine [periplasm] | several | - | OHNDLNHM_01213 or OHNDLNHM_03204 or OHNDLNHM_02558 or OHNDLNHM_02090 | -
L-glutamate transport via diffusion (extracellular to periplasm) | L-glutamate(1-) [extracellular space] <=> L-glutamate(1-) [periplasm] | several | - | OHNDLNHM_03204 or OHNDLNHM_02558 or OHNDLNHM_02090 or OHNDLNHM_01213 | -
Glycine transport via diffusion (extracellular to periplasm) | glycine [extracellular space] <=> glycine [periplasm] | several | - | OHNDLNHM_03204 or OHNDLNHM_02558 or OHNDLNHM_02090 or OHNDLNHM_01213 | -
Glyceraldehyde transport via diffusion (extracellular to periplasm) | D-glyceraldehyde [extracellular space] <=> D-glyceraldehyde [periplasm] | several | - | OHNDLNHM_03204 or OHNDLNHM_02558 or OHNDLNHM_02090 or OHNDLNHM_01213 | -
Glycine betaine transport via diffusion (extracellular to periplasm) | glycine betaine [extracellular space] <=> glycine betaine [periplasm] | several | - | OHNDLNHM_03204 or OHNDLNHM_02558 or OHNDLNHM_02090 or OHNDLNHM_01213 | -
glycerol transport via diffusion (extracellular to periplasm) | glycerol [extracellular space] <=> glycerol [periplasm] | several | - | OHNDLNHM_03204 or OHNDLNHM_02558 or OHNDLNHM_02090 or OHNDLNHM_01213 | -
Glycerol-3-phosphate transport via diffusion (extracellular to periplasm) | sn-glycerol 3-phosphate(2-) [extracellular space] <=> sn-glycerol 3-phosphate(2-) [periplasm] | several | - | OHNDLNHM_03204 or OHNDLNHM_02558 or OHNDLNHM_02090 or OHNDLNHM_01213 | -
glycolate transport via diffusion (extracellular to periplasm) | glycolate [extracellular space] <=> glycolate [periplasm] | several | - | OHNDLNHM_03204 or OHNDLNHM_02558 or OHNDLNHM_02090 or OHNDLNHM_01213 | -
GTP transport via diffusion (extracellular to periplasm) | GTP(4-) [extracellular space] <=> GTP(4-) [periplasm] | several | - | OHNDLNHM_02090 or OHNDLNHM_01213 or OHNDLNHM_03204 or OHNDLNHM_02558 | -
proton transport via diffusion (extracellular to periplasm) | hydron [extracellular space] <=> hydron [periplasm] | several | - | OHNDLNHM_03204 or OHNDLNHM_02558 or OHNDLNHM_02090 or OHNDLNHM_01213 | -
hydrogen transport via diffusion (extracellular to periplasm) | dihydrogen [extracellular space] <=> dihydrogen [periplasm] | several | - | OHNDLNHM_03204 or OHNDLNHM_02558 or OHNDLNHM_02090 or OHNDLNHM_01213 | -
H2O transport via diffusion (extracellular to periplasm) | H2O [extracellular space] <=> H2O [periplasm] | several | - | OHNDLNHM_04762 or OHNDLNHM_02121 or OHNDLNHM_02537 or OHNDLNHM_01213 or OHNDLNHM_03204 or OHNDLNHM_02090 or OHNDLNHM_02558 | -
1,5-Diaminopentane transport via diffusion (extracellular to periplasm) | cadaverine(2+) [extracellular space] <=> cadaverine(2+) [periplasm] | several | - | OHNDLNHM_03204 or OHNDLNHM_02558 or OHNDLNHM_02090 or OHNDLNHM_01213 | -
(S)-Propane-1,2-diol transport via diffusion (extracellular to periplasm) | (S)-propane-1,2-diol [extracellular space] <=> (S)-propane-1,2-diol [periplasm] | several | - | OHNDLNHM_03204 or OHNDLNHM_02558 or OHNDLNHM_02090 or OHNDLNHM_01213 | -
2-dehydro-3-deoxy-D-gluconate transport via diffusion (extracellular to periplasm) | 2-dehydro-3-deoxy-D-gluconate [extracellular space] <=> 2-dehydro-3-deoxy-D-gluconate [periplasm] | several | - | OHNDLNHM_03204 or OHNDLNHM_02558 or OHNDLNHM_02090 or OHNDLNHM_01213 | -
D-galacturonate transport via diffusion (extracellular to periplasm) | aldehydo-D-galacturonate [extracellular space] <=> aldehydo-D-galacturonate [periplasm] | several | - | OHNDLNHM_03204 or OHNDLNHM_02558 or OHNDLNHM_02090 or OHNDLNHM_01213 | -
D-galactose transport via diffusion (extracellular to periplasm) | alpha-D-galactose [extracellular space] <=> alpha-D-galactose [periplasm] | several | - | OHNDLNHM_03204 or OHNDLNHM_02558 or OHNDLNHM_02090 or OHNDLNHM_01213 | -
D-galactarte transport via diffusion (extracellular to periplasm) | galactarate(2-) [extracellular space] <=> galactarate(2-) [periplasm] | several | - | OHNDLNHM_03204 or OHNDLNHM_02558 or OHNDLNHM_02090 or OHNDLNHM_01213 | -
D-galactonate transport via diffusion (extracellular to periplasm) | D-galactonate [extracellular space] <=> D-galactonate [periplasm] | several | - | OHNDLNHM_03204 or OHNDLNHM_02558 or OHNDLNHM_02090 or OHNDLNHM_01213 | -
Galactitol transport via diffusion (extracellular to periplasm) | galactitol [extracellular space] <=> galactitol [periplasm] | several | - | OHNDLNHM_03204 or OHNDLNHM_02558 or OHNDLNHM_02090 or OHNDLNHM_01213 | -
D-glucosamine transport via diffusion (extracellular to periplasm) | 2-ammonio-2-deoxy-D-glucopyranose [extracellular space] <=> 2-ammonio-2-deoxy-D-glucopyranose [periplasm] | several | - | OHNDLNHM_03204 or OHNDLNHM_02558 or OHNDLNHM_02090 or OHNDLNHM_01213 | -
gamma-butyrobetaine transport via diffusion (extracellular to periplasm) | 4-(trimethylammonio)butanoate [extracellular space] <=> 4-(trimethylammonio)butanoate [periplasm] | several | - | OHNDLNHM_03204 or OHNDLNHM_02558 or OHNDLNHM_02090 or OHNDLNHM_01213 | -
Indole transport via diffusion (extracellular to periplasm) | 3H-indole [extracellular space] <=> 3H-indole [periplasm] | several | - | OHNDLNHM_03204 or OHNDLNHM_02558 or OHNDLNHM_02090 or OHNDLNHM_01213 | -
L-lactate transport via diffusion (extracellular to periplasm) | (S)-lactate [extracellular space] <=> (S)-lactate [periplasm] | several | - | OHNDLNHM_02558 or OHNDLNHM_02090 or OHNDLNHM_01213 or OHNDLNHM_03204 | -
L-histidine transport via diffusion (extracellular to periplasm) | L-histidine zwitterion [extracellular space] <=> L-histidine zwitterion [periplasm] | several | - | OHNDLNHM_03204 or OHNDLNHM_02558 or OHNDLNHM_02090 or OHNDLNHM_01213 | -
Hexanoate transport via diffusion (extracellular to periplasm) | hexanoate [extracellular space] <=> hexanoate [periplasm] | several | - | OHNDLNHM_03204 or OHNDLNHM_02558 or OHNDLNHM_02090 or OHNDLNHM_01213 | -
Hypoxanthine transport via diffusion (extracellular to periplasm) | hypoxanthine [extracellular space] <=> hypoxanthine [periplasm] | several | - | OHNDLNHM_01213 or OHNDLNHM_03204 or OHNDLNHM_02558 or OHNDLNHM_02090 | -
L-idonate transport via diffusion (extracellular to periplasm) | L-idonate [extracellular space] <=> L-idonate [periplasm] | several | - | OHNDLNHM_03204 or OHNDLNHM_02558 or OHNDLNHM_02090 or OHNDLNHM_01213 | -
L-isoleucine transport via diffusion (extracellular to periplasm) | L-isoleucine zwitterion [extracellular space] <=> L-isoleucine zwitterion [periplasm] | several | - | OHNDLNHM_03204 or OHNDLNHM_02558 or OHNDLNHM_02090 or OHNDLNHM_01213 | -
inositol transport via diffusion (extracellular to periplasm) | myo-inositol [extracellular space] <=> myo-inositol [periplasm] | several | - | OHNDLNHM_03204 or OHNDLNHM_02558 or OHNDLNHM_02090 or OHNDLNHM_01213 | -
potassium transport via diffusion (extracellular to periplasm) | potassium(1+) [extracellular space] <=> potassium(1+) [periplasm] | several | - | OHNDLNHM_03204 or OHNDLNHM_02558 or OHNDLNHM_02090 or OHNDLNHM_01213 | -
D-glucarate transport via diffusion (extracellular to periplasm) | D-glucarate(2-) [extracellular space] <=> D-glucarate(2-) [periplasm] | several | - | OHNDLNHM_03204 or OHNDLNHM_02558 or OHNDLNHM_02090 or OHNDLNHM_01213 | -
D-gluconate transport via diffusion (extracellular to periplasm) | D-gluconate [extracellular space] <=> D-gluconate [periplasm] | several | - | OHNDLNHM_03204 or OHNDLNHM_02558 or OHNDLNHM_02090 or OHNDLNHM_01213 | -
D-glucuronat transport via diffusion (extracellular to periplasm) | D-glucopyranuronate [extracellular space] <=> D-glucopyranuronate [periplasm] | several | - | OHNDLNHM_03204 or OHNDLNHM_02558 or OHNDLNHM_02090 or OHNDLNHM_01213 | -
L-glutamine transport via diffusion (extracellular to periplasm) | L-glutamine [extracellular space] <=> L-glutamine [periplasm] | several | - | OHNDLNHM_02558 or OHNDLNHM_02090 or OHNDLNHM_01213 or OHNDLNHM_03204 | -
oxygen transport via diffusion (extracellular to periplasm) | dioxygen [extracellular space] <=> dioxygen [periplasm] | several | - | OHNDLNHM_03204 or OHNDLNHM_02558 or OHNDLNHM_02090 or OHNDLNHM_01213 | -
Octanoate transport via diffusion (extracellular to periplasm) | octanoate [extracellular space] <=> octanoate [periplasm] | several | - | OHNDLNHM_03204 or OHNDLNHM_02558 or OHNDLNHM_02090 or OHNDLNHM_01213 | -
D-lactate transport via diffusion (extracellular to periplasm) | (R)-lactate [extracellular space] <=> (R)-lactate [periplasm] | several | - | OHNDLNHM_03204 or OHNDLNHM_02558 or OHNDLNHM_02090 or OHNDLNHM_01213 | -
ornithine transport via diffusion (extracellular to periplasm) | L-ornithinium(1+) [extracellular space] <=> L-ornithinium(1+) [periplasm] | several | - | OHNDLNHM_03204 or OHNDLNHM_02558 or OHNDLNHM_02090 or OHNDLNHM_01213 | -
fructoselysine transporter via diffusion (extracellular) | fructosyllysine(1+) [extracellular space] <=> fructosyllysine(1+) [periplasm] | several | - | OHNDLNHM_03204 or OHNDLNHM_02558 or OHNDLNHM_02090 or OHNDLNHM_01213 | -
glucose transport via diffusion (extracellular to periplasm) | D-glucopyranose [extracellular space] => D-glucopyranose [periplasm] | several | - | OHNDLNHM_03995 | -
L-aspartate transport via diffusion (extracellular to periplasm) | L-aspartate(1-) [extracellular space] <=> L-aspartate(1-) [periplasm] | several | - | OHNDLNHM_03204 or OHNDLNHM_02558 or OHNDLNHM_02090 or OHNDLNHM_01213 | -
L-phenylalanine transport via diffusion (extracellular to periplasm) | L-phenylalanine zwitterion [extracellular space] <=> L-phenylalanine zwitterion [periplasm] | several | - | OHNDLNHM_03204 or OHNDLNHM_02558 or OHNDLNHM_02090 or OHNDLNHM_01213 | -
phosphate transport via diffusion (extracellular to periplasm) | phosphate [extracellular space] <=> phosphate [periplasm] | several | - | OHNDLNHM_03204 or OHNDLNHM_02558 or OHNDLNHM_02090 or OHNDLNHM_01213 | -
L-rhamnose transport via diffusion (extracellular to periplasm) | L-rhamnopyranose [extracellular space] <=> L-rhamnopyranose [periplasm] | several | - | OHNDLNHM_03204 or OHNDLNHM_01213 or OHNDLNHM_02558 or OHNDLNHM_02090 | -
Lactose transport via diffusion (extracellular to periplasm) | lactose [extracellular space] <=> lactose [periplasm] | several | - | OHNDLNHM_03204 or OHNDLNHM_02558 or OHNDLNHM_02090 or OHNDLNHM_01213 | -
L-leucine transport via diffusion (extracellular to periplasm) | L-leucine zwitterion [extracellular space] <=> L-leucine zwitterion [periplasm] | several | - | OHNDLNHM_03204 or OHNDLNHM_02558 or OHNDLNHM_02090 or OHNDLNHM_01213 | -
L-lysine transport via diffusion (extracellular to periplasm) | L-lysinium(1+) [extracellular space] <=> L-lysinium(1+) [periplasm] | several | - | OHNDLNHM_03204 or OHNDLNHM_02558 or OHNDLNHM_02090 or OHNDLNHM_01213 | -
L-Lyxose transport via diffusion (extracellular to periplasm) | L-lyxopyranose [extracellular space] <=> L-lyxopyranose [periplasm] | several | - | OHNDLNHM_03204 or OHNDLNHM_02558 or OHNDLNHM_02090 or OHNDLNHM_01213 | -
D-mannose transport via diffusion (extracellular to periplasm) | D-mannopyranose [extracellular space] <=> D-mannopyranose [periplasm] | several | - | OHNDLNHM_03204 or OHNDLNHM_02558 or OHNDLNHM_02090 or OHNDLNHM_01213 | -
Mannose 6-phosphate transport via diffusion (extracellular to periplasm) | alpha-D-mannose 6-phosphate(2-) [extracellular space] <=> alpha-D-mannose 6-phosphate(2-) [periplasm] | several | - | OHNDLNHM_01213 or OHNDLNHM_03204 or OHNDLNHM_02558 or OHNDLNHM_02090 | -
melibiose transport via diffusion (extracellular to periplasm) | melibiose [extracellular space] <=> melibiose [periplasm] | several | - | OHNDLNHM_03204 or OHNDLNHM_02558 or OHNDLNHM_02090 or OHNDLNHM_01213 | -
Dimethyl sulfoxide transport via diffusion (extracellular to periplasm) | dimethyl sulfoxide [extracellular space] <=> dimethyl sulfoxide [periplasm] | several | - | OHNDLNHM_03204 or OHNDLNHM_02558 or OHNDLNHM_02090 or OHNDLNHM_01213 | -
D-fructose transport via diffusion (extracellular to periplasm) | beta-D-fructofuranose [extracellular space] <=> beta-D-fructofuranose [periplasm] | several | - | OHNDLNHM_03204 or OHNDLNHM_02558 or OHNDLNHM_02090 or OHNDLNHM_01213 | -
L-fucose transport via diffusion (extracellular to periplasm) | alpha-L-fucose [extracellular space] <=> alpha-L-fucose [periplasm] | several | - | OHNDLNHM_03204 or OHNDLNHM_02558 or OHNDLNHM_02090 or OHNDLNHM_01213 | -
Fumarate transport via diffusion (extracellular to periplasm) | fumarate(2-) [extracellular space] <=> fumarate(2-) [periplasm] | several | - | OHNDLNHM_03204 or OHNDLNHM_02558 or OHNDLNHM_02090 or OHNDLNHM_01213 | -
iron (II) transport via diffusion (extracellular to periplasm) | iron(2+) [extracellular space] <=> iron(2+) [periplasm] | several | - | OHNDLNHM_02090 or OHNDLNHM_01213 or OHNDLNHM_03204 or OHNDLNHM_02558 | -
NMN transport via diffusion (extracellular to periplasm) | NMN(-) [extracellular space] <=> NMN(-) [periplasm] | several | - | OHNDLNHM_03204 or OHNDLNHM_02558 or OHNDLNHM_02090 or OHNDLNHM_01213 | -
nitrite transport via diffusion (extracellular to periplasm) | nitrite [extracellular space] <=> nitrite [periplasm] | several | - | OHNDLNHM_03204 or OHNDLNHM_02558 or OHNDLNHM_02090 or OHNDLNHM_01213 | -
23cAMP transport via diffusion (extracellular to periplasm) | 2',3'-cyclic AMP(1-) [extracellular space] <=> 2',3'-cyclic AMP(1-) [periplasm] | several | - | OHNDLNHM_03204 or OHNDLNHM_02558 or OHNDLNHM_02090 or OHNDLNHM_01213 | -
23cCMP transport via diffusion (extracellular to periplasm) | 2',3'-cyclic CMP(1-) [extracellular space] <=> 2',3'-cyclic CMP(1-) [periplasm] | several | - | OHNDLNHM_03204 or OHNDLNHM_02558 or OHNDLNHM_02090 or OHNDLNHM_01213 | -
23cUMP transport via diffusion (extracellular to periplasm) | 2',3'-cyclic UMP(1-) [extracellular space] <=> 2',3'-cyclic UMP(1-) [periplasm] | several | - | OHNDLNHM_03204 or OHNDLNHM_02558 or OHNDLNHM_02090 or OHNDLNHM_01213 | -
23cGMP transport via diffusion (extracellular to periplasm) | 2',3'-cyclic GMP(1-) [extracellular space] <=> 2',3'-cyclic GMP(1-) [periplasm] | several | - | OHNDLNHM_03204 or OHNDLNHM_02558 or OHNDLNHM_02090 or OHNDLNHM_01213 | -
3AMP transport via diffusion (extracellular to periplasm) | 3'-AMP(2-) [extracellular space] <=> 3'-AMP(2-) [periplasm] | several | - | OHNDLNHM_03204 or OHNDLNHM_02558 or OHNDLNHM_02090 or OHNDLNHM_01213 | -
3CMP transport via diffusion (extracellular to periplasm) | 3'-CMP(2-) [extracellular space] <=> 3'-CMP(2-) [periplasm] | several | - | OHNDLNHM_03204 or OHNDLNHM_02558 or OHNDLNHM_02090 or OHNDLNHM_01213 | -
GDP transport via diffusion (extracellular to periplasm) | GDP(3-) [extracellular space] <=> GDP(3-) [periplasm] | several | - | OHNDLNHM_02558 or OHNDLNHM_02090 or OHNDLNHM_01213 or OHNDLNHM_03204 | -
Trimethylamine transport via diffusion (extracellular to periplasm) | trimethylammonium [extracellular space] <=> trimethylammonium [periplasm] | several | - | OHNDLNHM_03204 or OHNDLNHM_02558 or OHNDLNHM_02090 or OHNDLNHM_01213 | -
Trimethylamine N-oxide transport via diffusion (extracellular to periplasm) | trimethylamine N-oxide [extracellular space] <=> trimethylamine N-oxide [periplasm] | several | - | OHNDLNHM_03204 or OHNDLNHM_02558 or OHNDLNHM_02090 or OHNDLNHM_01213 | -
trehalose transport via diffusion (extracellular to periplasm) | alpha,alpha-trehalose [extracellular space] <=> alpha,alpha-trehalose [periplasm] | several | - | OHNDLNHM_03204 or OHNDLNHM_02558 or OHNDLNHM_02090 or OHNDLNHM_01213 | -
L-tryptophan transport via diffusion (extracellular to periplasm) | L-tryptophan zwitterion [extracellular space] <=> L-tryptophan zwitterion [periplasm] | several | - | OHNDLNHM_03204 or OHNDLNHM_02558 or OHNDLNHM_02090 or OHNDLNHM_01213 | -
Pantothenate transport via diffusion (extracellular to periplasm) | (R)-pantothenate [extracellular space] <=> (R)-pantothenate [periplasm] | several | - | OHNDLNHM_03204 or OHNDLNHM_02558 or OHNDLNHM_02090 or OHNDLNHM_01213 | -
L-tyrosine transport via diffusion (extracellular to periplasm) | L-tyrosine [extracellular space] <=> L-tyrosine [periplasm] | several | - | OHNDLNHM_03204 or OHNDLNHM_02558 or OHNDLNHM_02090 or OHNDLNHM_01213 | -
uracil transport via diffusion (extracellular to periplasm) | uracil [extracellular space] <=> uracil [periplasm] | several | - | OHNDLNHM_03204 or OHNDLNHM_02558 or OHNDLNHM_02090 or OHNDLNHM_01213 | -
Urea transport via diffusion (extracellular to periplasm) | carbamimidic acid [extracellular space] <=> carbamimidic acid [periplasm] | several | - | OHNDLNHM_03204 or OHNDLNHM_02558 or OHNDLNHM_02090 or OHNDLNHM_01213 | -
ethanesulfonate transport via diffusion (extracellular to periplasm) | ethanesulfonate [extracellular space] <=> ethanesulfonate [periplasm] | several | - | OHNDLNHM_03204 or OHNDLNHM_02558 or OHNDLNHM_02090 or OHNDLNHM_01213 | -
butanesulfonate transport via diffusion (extracellular to periplasm) | butane-1-sulfonate [extracellular space] <=> butane-1-sulfonate [periplasm] | several | - | OHNDLNHM_03204 or OHNDLNHM_02558 or OHNDLNHM_02090 or OHNDLNHM_01213 | -
lipoate transport via diffusion (extracellular to periplasm) | (R)-lipoic acid [extracellular space] <=> (R)-lipoic acid [periplasm] | several | - | OHNDLNHM_02090 or OHNDLNHM_01213 or OHNDLNHM_02558 or OHNDLNHM_03204 | -
L-valine transport via diffusion (extracellular to periplasm) | L-valine zwitterion [extracellular space] <=> L-valine zwitterion [periplasm] | several | - | OHNDLNHM_03204 or OHNDLNHM_02558 or OHNDLNHM_02090 or OHNDLNHM_01213 | -
xanthine transport via diffusion (extracellular to periplasm) | 7H-xanthine [extracellular space] <=> 7H-xanthine [periplasm] | several | - | OHNDLNHM_03204 or OHNDLNHM_02558 or OHNDLNHM_02090 or OHNDLNHM_01213 | -
D-xylose transport via diffusion (extracellular to periplasm) | D-xylopyranose [extracellular space] <=> D-xylopyranose [periplasm] | several | - | OHNDLNHM_03204 or OHNDLNHM_02558 or OHNDLNHM_02090 or OHNDLNHM_01213 | -
3-phenylpropionate transport via diffusion (extracellular to periplasm) | 3-phenylpropionate [extracellular space] <=> 3-phenylpropionate [periplasm] | several | - | OHNDLNHM_03204 or OHNDLNHM_02558 or OHNDLNHM_02090 or OHNDLNHM_01213 | -
4-aminobutyrate transport via diffusion (extracellular to periplasm) | gamma-aminobutyric acid [extracellular space] <=> gamma-aminobutyric acid [periplasm] | several | - | OHNDLNHM_03204 or OHNDLNHM_02558 or OHNDLNHM_02090 or OHNDLNHM_01213 | -
Phosphonate transport via diffusion (extracellular to periplasm) | hydrogenphosphite [extracellular space] <=> hydrogenphosphite [periplasm] | several | - | OHNDLNHM_03204 or OHNDLNHM_02558 or OHNDLNHM_02090 or OHNDLNHM_01213 | -
beta D-galactose transport via diffusion (extracellular to periplasm) | beta-D-galactose [extracellular space] <=> beta-D-galactose [periplasm] | several | - | OHNDLNHM_01213 or OHNDLNHM_03204 or OHNDLNHM_02558 or OHNDLNHM_02090 | -
putrescine transport via diffusion (extracellular to periplasm) | 1,4-butanediammonium [extracellular space] <=> 1,4-butanediammonium [periplasm] | several | - | OHNDLNHM_03204 or OHNDLNHM_02558 or OHNDLNHM_02090 or OHNDLNHM_01213 | -
pyruvate transport via diffusion (extracellular to periplasm) | pyruvate [extracellular space] <=> pyruvate [periplasm] | several | - | OHNDLNHM_03204 or OHNDLNHM_02558 or OHNDLNHM_02090 or OHNDLNHM_01213 | -
sulfoaceate transport via diffusion (extracellular to periplasm) | sulfonatoacetate [extracellular space] <=> sulfonatoacetate [periplasm] | several | - | OHNDLNHM_02090 or OHNDLNHM_01213 or OHNDLNHM_03204 or OHNDLNHM_02558 | -
D-serine transport via diffusion (extracellular to periplasm) | D-serine [extracellular space] <=> D-serine [periplasm] | several | - | OHNDLNHM_03204 or OHNDLNHM_02558 or OHNDLNHM_02090 or OHNDLNHM_01213 | -
L-serine transport via diffusion (extracellular to periplasm) | L-serine [extracellular space] <=> L-serine [periplasm] | several | - | OHNDLNHM_03204 or OHNDLNHM_02558 or OHNDLNHM_02090 or OHNDLNHM_01213 | -
nitric oxide transport via diffusion (extracellular to periplasm) | nitric oxide [extracellular space] <=> nitric oxide [periplasm] | several | - | OHNDLNHM_03204 or OHNDLNHM_02558 or OHNDLNHM_02090 or OHNDLNHM_01213 | -
nitrious oxide transport via diffusion (extracellular to periplasm) | dinitrogen oxide [extracellular space] <=> dinitrogen oxide [periplasm] | several | - | OHNDLNHM_03204 or OHNDLNHM_02558 or OHNDLNHM_02090 or OHNDLNHM_01213 | -
phenethylamine transport via diffusion (extracellular to periplasm) | 2-phenylethanaminium [extracellular space] <=> 2-phenylethanaminium [periplasm] | several | - | OHNDLNHM_03204 or OHNDLNHM_02558 or OHNDLNHM_02090 or OHNDLNHM_01213 | -
phenethylacetaldehyde transport via diffusion (extracellular to periplasm) | phenylacetaldehyde [extracellular space] <=> phenylacetaldehyde [periplasm] | several | - | OHNDLNHM_03204 or OHNDLNHM_02558 or OHNDLNHM_02090 or OHNDLNHM_01213 | -
N-acetyl-D-galactosamine 1-phosphate transport via diffusion (extracellular to periplasm) | N-acetyl-alpha-D-galactosamine 1-phosphate(2-) [extracellular space] <=> N-acetyl-alpha-D-galactosamine 1-phosphate(2-) [periplasm] | several | - | OHNDLNHM_03204 or OHNDLNHM_02558 or OHNDLNHM_02090 or OHNDLNHM_01213 | -
N-acetyl-D-galactosamine transport via diffusion (extracellular to periplasm) | N-acetyl-alpha-D-galactosamine [extracellular space] <=> N-acetyl-alpha-D-galactosamine [periplasm] | several | - | OHNDLNHM_03204 or OHNDLNHM_02558 or OHNDLNHM_02090 or OHNDLNHM_01213 | -
D-glucuronate 1-phosphate transport via diffusion (extracellular to periplasm) | 1-phosphonato-alpha-D-glucuronate(3-) [extracellular space] <=> 1-phosphonato-alpha-D-glucuronate(3-) [periplasm] | several | - | OHNDLNHM_03204 or OHNDLNHM_02558 or OHNDLNHM_02090 or OHNDLNHM_01213 | -
UDP-D-glucuronate transport via diffusion (extracellular to periplasm) | UDP-alpha-D-glucuronate(3-) [extracellular space] <=> UDP-alpha-D-glucuronate(3-) [periplasm] | several | - | OHNDLNHM_03204 or OHNDLNHM_02558 or OHNDLNHM_02090 or OHNDLNHM_01213 | -
isethionate transport via diffusion (extracellular to periplasm) | isethionate [extracellular space] <=> isethionate [periplasm] | several | - | OHNDLNHM_03204 or OHNDLNHM_02558 or OHNDLNHM_02090 or OHNDLNHM_01213 | -
UDPglucose transport via diffusion (extracellular to periplasm) | UDP-alpha-D-glucose(2-) [extracellular space] <=> UDP-alpha-D-glucose(2-) [periplasm] | several | - | OHNDLNHM_03204 or OHNDLNHM_02558 or OHNDLNHM_02090 or OHNDLNHM_01213 | -
UDPgalactose transport via diffusion (extracellular to periplasm) | UDP-alpha-D-galactose(2-) [extracellular space] <=> UDP-alpha-D-galactose(2-) [periplasm] | several | - | OHNDLNHM_02558 or OHNDLNHM_02090 or OHNDLNHM_01213 or OHNDLNHM_03204 | -
N-acetyl-D-glucosamine 1-phosphate transport via diffusion (extracellular to periplasm) | N-acetyl-alpha-D-glucosamine 1-phosphate(2-) [extracellular space] <=> N-acetyl-alpha-D-glucosamine 1-phosphate(2-) [periplasm] | several | - | OHNDLNHM_03204 or OHNDLNHM_02558 or OHNDLNHM_02090 or OHNDLNHM_01213 | -
UDP-N-acetyl-D-glucosamine transport via diffusion (extracellular to periplasm) | UDP-N-acetyl-alpha-D-glucosamine(2-) [extracellular space] <=> UDP-N-acetyl-alpha-D-glucosamine(2-) [periplasm] | several | - | OHNDLNHM_03204 or OHNDLNHM_02558 or OHNDLNHM_02090 or OHNDLNHM_01213 | -
UDP-N-acetyl-D-galactosamine transport via diffusion (extracellular to periplasm) | UDP-N-acetyl-alpha-D-galactosamine(2-) [extracellular space] <=> UDP-N-acetyl-alpha-D-galactosamine(2-) [periplasm] | several | - | OHNDLNHM_03204 or OHNDLNHM_02558 or OHNDLNHM_02090 or OHNDLNHM_01213 | -
Cyanide transport via diffusion (extracellular to periplasm) | hydrogen cyanide [extracellular space] <=> hydrogen cyanide [periplasm] | several | - | OHNDLNHM_03204 or OHNDLNHM_02558 or OHNDLNHM_02090 or OHNDLNHM_01213 | -
sulfite transport via diffusion (extracellular to periplasm) | sulfite [extracellular space] <=> sulfite [periplasm] | several | - | OHNDLNHM_03204 or OHNDLNHM_02558 or OHNDLNHM_02090 or OHNDLNHM_01213 | -
Thiocyanate transport via diffusion (extracellular to periplasm) | thiocyanate [extracellular space] <=> thiocyanate [periplasm] | several | - | OHNDLNHM_03204 or OHNDLNHM_02558 or OHNDLNHM_02090 or OHNDLNHM_01213 | -
L-methionine S-oxide diffusion (extracellular) | L-methionine (S)-S-oxide [extracellular space] <=> L-methionine (S)-S-oxide [periplasm] | several | - | OHNDLNHM_03204 or OHNDLNHM_02558 or OHNDLNHM_02090 or OHNDLNHM_01213 | -
L-methionine R-oxide diffusion (extracellular) | L-methionine (R)-S-oxide [extracellular space] <=> L-methionine (R)-S-oxide [periplasm] | several | - | OHNDLNHM_03204 or OHNDLNHM_02558 or OHNDLNHM_02090 or OHNDLNHM_01213 | -
3UMP transport via diffusion (extracellular to periplasm) | 3'-UMP(2-) [extracellular space] <=> 3'-UMP(2-) [periplasm] | several | - | OHNDLNHM_03204 or OHNDLNHM_02558 or OHNDLNHM_02090 or OHNDLNHM_01213 | -
methanesulfonate transport via diffusion (extracellular to periplasm) | methanesulfonate [extracellular space] <=> methanesulfonate [periplasm] | several | - | OHNDLNHM_03204 or OHNDLNHM_02558 or OHNDLNHM_02090 or OHNDLNHM_01213 | -
3GMP transport via diffusion (extracellular to periplasm) | guanosine 3'-monophosphate(2-) [extracellular space] <=> guanosine 3'-monophosphate(2-) [periplasm] | several | - | OHNDLNHM_03204 or OHNDLNHM_02558 or OHNDLNHM_02090 or OHNDLNHM_01213 | -
sulfate transport via diffusion (extracellular to periplasm) | sulfate [extracellular space] <=> sulfate [periplasm] | several | - | OHNDLNHM_03204 or OHNDLNHM_02558 or OHNDLNHM_02090 or OHNDLNHM_01213 | -
dopamine transport via diffusion (extracellular to periplasm) | dopaminium(1+) [extracellular space] <=> dopaminium(1+) [periplasm] | several | - | OHNDLNHM_03204 or OHNDLNHM_02558 or OHNDLNHM_02090 or OHNDLNHM_01213 | -
4-hydroxyphenylacetaldehyde transport via diffusion (extracellular to periplasm) | (4-hydroxyphenyl)acetaldehyde [extracellular space] <=> (4-hydroxyphenyl)acetaldehyde [periplasm] | several | - | OHNDLNHM_03204 or OHNDLNHM_02558 or OHNDLNHM_02090 or OHNDLNHM_01213 | -
spermidine transport via diffusion (extracellular to periplasm) | spermidine(3+) [extracellular space] <=> spermidine(3+) [periplasm] | several | - | OHNDLNHM_01213 or OHNDLNHM_03204 or OHNDLNHM_02558 or OHNDLNHM_02090 | -
ethanolamine transport via diffusion (extracellular) | ethanolaminium(1+) [extracellular space] <=> ethanolaminium(1+) [periplasm] | several | - | OHNDLNHM_03204 or OHNDLNHM_02558 or OHNDLNHM_02090 or OHNDLNHM_01213 | -
glycerophosphserine transport via diffusion (extracellular to periplasm) | sn-glycero-3-phosphoserine(1-) [extracellular space] <=> sn-glycero-3-phosphoserine(1-) [periplasm] | several | - | OHNDLNHM_03204 or OHNDLNHM_02558 or OHNDLNHM_02090 or OHNDLNHM_01213 | -
succinate transport via diffusion (extracellular to periplasm) | succinate(2-) [extracellular space] <=> succinate(2-) [periplasm] | several | - | OHNDLNHM_03204 or OHNDLNHM_02558 or OHNDLNHM_02090 or OHNDLNHM_01213 | -
sucrose transport transport via diffusion (extracellular to periplasm) | sucrose [extracellular space] <=> sucrose [periplasm] | several | - | OHNDLNHM_03204 or OHNDLNHM_02558 or OHNDLNHM_02090 or OHNDLNHM_01213 | -
Glycerol-2-phosphate transport via diffusion (extracellular to periplasm) | glycerol 2-phosphate(2-) [extracellular space] <=> glycerol 2-phosphate(2-) [periplasm] | several | - | OHNDLNHM_03204 or OHNDLNHM_02558 or OHNDLNHM_02090 or OHNDLNHM_01213 | -
phospho-L-serine transport via diffusion (extracellular to periplasm) | O-phosphonato-L-serine(2-) [extracellular space] <=> O-phosphonato-L-serine(2-) [periplasm] | several | - | OHNDLNHM_03204 or OHNDLNHM_02558 or OHNDLNHM_02090 or OHNDLNHM_01213 | -
Tartrate transport via diffusion (extracellular to periplasm) | L-tartrate(2-) [extracellular space] <=> L-tartrate(2-) [periplasm] | several | - | OHNDLNHM_03204 or OHNDLNHM_02558 or OHNDLNHM_02090 or OHNDLNHM_01213 | -
Ribose 5-phosphate transport via diffusion (extracellular to periplasm) | D-ribofuranose 5-phosphate(2-) [extracellular space] <=> D-ribofuranose 5-phosphate(2-) [periplasm] | several | - | OHNDLNHM_03204 or OHNDLNHM_02558 or OHNDLNHM_02090 or OHNDLNHM_01213 | -
phospho-L-threonine transport via diffusion (extracellular to periplasm) | O-phosphonato-L-threonine(2-) [extracellular space] <=> O-phosphonato-L-threonine(2-) [periplasm] | several | - | OHNDLNHM_03204 or OHNDLNHM_02558 or OHNDLNHM_02090 or OHNDLNHM_01213 | -
phopho-L-tyrosine transport via diffusion (extracellular to periplasm) | O(4)-phosphonatotyrosine(2-) [extracellular space] <=> O(4)-phosphonatotyrosine(2-) [periplasm] | several | - | OHNDLNHM_03204 or OHNDLNHM_02558 or OHNDLNHM_02090 or OHNDLNHM_01213 | -
taurine transport via diffusion (extracellular to periplasm) | taurine [extracellular space] <=> taurine [periplasm] | several | - | OHNDLNHM_03204 or OHNDLNHM_02558 or OHNDLNHM_02090 or OHNDLNHM_01213 | -
L-threonine transport via diffusion (extracellular to periplasm) | L-threonine zwitterion [extracellular space] <=> L-threonine zwitterion [periplasm] | several | - | OHNDLNHM_03204 or OHNDLNHM_02558 or OHNDLNHM_02090 or OHNDLNHM_01213 | -
thymidine transport via diffusion (extracellular to periplasm) | thymidine [extracellular space] <=> thymidine [periplasm] | several | - | OHNDLNHM_03204 or OHNDLNHM_02558 or OHNDLNHM_02090 or OHNDLNHM_01213 | -
citrate transport via diffusion (extracellular to periplasm) | citrate(3-) [extracellular space] <=> citrate(3-) [periplasm] | several | - | OHNDLNHM_03204 or OHNDLNHM_02558 or OHNDLNHM_02090 or OHNDLNHM_01213 | -

Subsystem: Transport, Outer Membrane Porin